Metabolic pathways - Citrobacter sp. FDAARGOS_156 (part 2 of 10)
KEGG pathway cif01100
Organism: Citrobacter sp. FDAARGOS_156 (Prokaryotes > Bacteria > Enterobacteria > Citrobacter)
Projected from a reference pathway through KEGG orthologs, so not all of it need apply to this organism.

## De novo purine biosynthesis, PRPP + glutamine => IMP (module M00048, complete in this genome)
9. 1-(5'-Phosphoribosyl)-5-amino-4-(N-succinocarboxamide)-imidazole <=> 1-(5'-Phosphoribosyl)-5-amino-4-imidazolecarboxamide. 1-(5'-Phosphoribosyl)-5-amino-4-(N-succinocarboxamide)-imidazole <=> Fumarate + 1-(5'-Phosphoribosyl)-5-amino-4-imidazolecarboxamide (R04559, EC 4.3.2.2). Catalysed by adenylosuccinate lyase: AL515_10370.
10. 1-(5'-Phosphoribosyl)-5-amino-4-imidazolecarboxamide <=> 1-(5'-Phosphoribosyl)-5-formamido-4-imidazolecarboxamide. 10-Formyltetrahydrofolate + 1-(5'-Phosphoribosyl)-5-amino-4-imidazolecarboxamide <=> Tetrahydrofolate + 1-(5'-Phosphoribosyl)-5-formamido-4-imidazolecarboxamide (R04560, EC 2.1.2.3). Catalysed by phosphoribosylaminoimidazolecarboxamide formyltransferase / IMP cyclohydrolase: purH (AL515_02685).
11. 1-(5'-Phosphoribosyl)-5-formamido-4-imidazolecarboxamide <=> IMP. IMP + H2O <=> 1-(5'-Phosphoribosyl)-5-formamido-4-imidazolecarboxamide (R01127, EC 3.5.4.10). Catalysed by phosphoribosylaminoimidazolecarboxamide formyltransferase / IMP cyclohydrolase: purH.

## Pentose phosphate pathway (Pentose phosphate cycle) (module M00004, complete in this genome)
1. beta-D-Glucose 6-phosphate <=> D-Glucono-1,5-lactone 6-phosphate. beta-D-Glucose 6-phosphate + NADP+ <=> D-Glucono-1,5-lactone 6-phosphate + NADPH + H+ (R02736, EC 1.1.1.363, 1.1.1.49). Catalysed by glucose-6-phosphate 1-dehydrogenase: zwf (AL515_14030). Alternatively: beta-D-Glucose 6-phosphate + NAD+ <=> D-Glucono-1,5-lactone 6-phosphate + NADH + H+ (R10907, EC 1.1.1.363). Catalysed by glucose-6-phosphate 1-dehydrogenase: zwf.
2. D-Glucono-1,5-lactone 6-phosphate <=> 6-Phospho-D-gluconate. D-Glucono-1,5-lactone 6-phosphate + H2O <=> 6-Phospho-D-gluconate (R02035, EC 3.1.1.31). Catalysed by 6-phosphogluconolactonase: AL515_08440.
3. 6-Phospho-D-gluconate <=> D-Ribulose 5-phosphate. 6-Phospho-D-gluconate + NADP+ <=> D-Ribulose 5-phosphate + CO2 + NADPH + H+ (R01528, EC 1.1.1.44). Catalysed by 6-phosphogluconate dehydrogenase: AL515_09845. Alternatively: 6-Phospho-D-gluconate + NAD+ <=> D-Ribulose 5-phosphate + CO2 + NADH + H+ (R10221, EC 1.1.1.343). Catalysed by 6-phosphogluconate dehydrogenase: AL515_09845.
4. D-Ribulose 5-phosphate <=> D-Xylulose 5-phosphate (R01529, EC 5.1.3.1). Catalysed by ribulose-phosphate 3-epimerase: AL515_21610.
5. From the product of step 3: D-Ribulose 5-phosphate <=> D-Ribose 5-phosphate. D-Ribose 5-phosphate <=> D-Ribulose 5-phosphate (R01056, EC 5.3.1.6). Catalysed by ribose 5-phosphate isomerase A: AL515_19110.
6. D-Ribose 5-phosphate + D-Xylulose 5-phosphate <=> Sedoheptulose 7-phosphate + D-Glyceraldehyde 3-phosphate. Sedoheptulose 7-phosphate + D-Glyceraldehyde 3-phosphate <=> D-Ribose 5-phosphate + D-Xylulose 5-phosphate (R01641, EC 2.2.1.1). Catalysed by transketolase: AL515_07535, AL515_07540, tkt (AL515_16805), tkt (AL515_19225).
7. Sedoheptulose 7-phosphate + D-Glyceraldehyde 3-phosphate <=> D-Erythrose 4-phosphate + D-Fructose 6-phosphate (R08575, EC 2.2.1.2). Catalysed by transaldolase: tal (AL515_04845).
8. D-Erythrose 4-phosphate + D-Xylulose 5-phosphate <=> D-Fructose 6-phosphate + D-Glyceraldehyde 3-phosphate. D-Fructose 6-phosphate + D-Glyceraldehyde 3-phosphate <=> D-Erythrose 4-phosphate + D-Xylulose 5-phosphate (R01067, EC 2.2.1.1). Catalysed by transketolase: AL515_07535, AL515_07540, tkt.
9. D-Fructose 6-phosphate <=> alpha-D-Glucose 6-phosphate. alpha-D-Glucose 6-phosphate <=> D-Fructose 6-phosphate (R13199, EC 5.3.1.9). Catalysed by glucose-6-phosphate isomerase: AL515_02855.
10. alpha-D-Glucose 6-phosphate <=> beta-D-Glucose 6-phosphate (R02739, EC 5.1.3.15, 5.3.1.9). Catalysed by glucose-6-phosphate 1-epimerase: AL515_10565; glucose-6-phosphate isomerase: AL515_02855.

## Valine/isoleucine biosynthesis, pyruvate => valine / 2-oxobutanoate => isoleucine (module M00019, complete in this genome)
1. Pyruvate <=> (S)-2-Acetolactate. (S)-2-Acetolactate + CO2 <=> 2 Pyruvate (R00226, EC 2.2.1.6). Catalysed by acetolactate synthase I/II/III large subunit: AL515_01150, AL515_01525, AL515_05190; acetolactate synthase I/III small subunit: ilvN (AL515_01145), AL515_05195; acetolactate synthase II small subunit: AL515_01530.
2. (S)-2-Acetolactate <=> 3-Hydroxy-3-methyl-2-oxobutanoic acid (R05071, EC 1.1.1.86). Catalysed by ketol-acid reductoisomerase: AL515_01555.
3. 3-Hydroxy-3-methyl-2-oxobutanoic acid => (R)-2,3-Dihydroxy-3-methylbutanoate. (R)-2,3-Dihydroxy-3-methylbutanoate + NADP+ <=> 3-Hydroxy-3-methyl-2-oxobutanoic acid + NADPH + H+ (R04440, EC 1.1.1.86). Catalysed by ketol-acid reductoisomerase: AL515_01555.
- Alternative to steps 2-3: (S)-2-Acetolactate => (R)-2,3-Dihydroxy-3-methylbutanoate. (R)-2,3-Dihydroxy-3-methylbutanoate + NADP+ <=> (S)-2-Acetolactate + NADPH + H+ (R04439, EC 1.1.1.86). Catalysed by ketol-acid reductoisomerase: AL515_01555.
4. (R)-2,3-Dihydroxy-3-methylbutanoate <=> 3-Methyl-2-oxobutanoic acid. (R)-2,3-Dihydroxy-3-methylbutanoate <=> 3-Methyl-2-oxobutanoic acid + H2O (R04441, EC 4.2.1.9). Catalysed by dihydroxy-acid dehydratase: AL515_01540.
5. 3-Methyl-2-oxobutanoic acid <=> L-Valine. L-Valine + 2-Oxoglutarate <=> 3-Methyl-2-oxobutanoic acid + L-Glutamate (R01214, EC 2.6.1.42). Catalysed by branched-chain amino acid aminotransferase: AL515_01535.
6. New starting compound: 2-Oxobutanoate <=> (S)-2-Aceto-2-hydroxybutanoate. Pyruvate + 2-Oxobutanoate <=> (S)-2-Aceto-2-hydroxybutanoate + CO2 (R08648, EC 2.2.1.6). Catalysed by acetolactate synthase I/II/III large subunit: AL515_01150, AL515_01525, AL515_05190; acetolactate synthase I/III small subunit: ilvN, AL515_05195; acetolactate synthase II small subunit: AL515_01530.
7. (S)-2-Aceto-2-hydroxybutanoate <=> (R)-3-Hydroxy-3-methyl-2-oxopentanoate (R05069, EC 1.1.1.86). Catalysed by ketol-acid reductoisomerase: AL515_01555.
8. (R)-3-Hydroxy-3-methyl-2-oxopentanoate => (R)-2,3-Dihydroxy-3-methylpentanoate. (R)-2,3-Dihydroxy-3-methylpentanoate + NADP+ <=> (R)-3-Hydroxy-3-methyl-2-oxopentanoate + NADPH + H+ (R05068, EC 1.1.1.86). Catalysed by ketol-acid reductoisomerase: AL515_01555.
9. (R)-2,3-Dihydroxy-3-methylpentanoate <=> (S)-3-Methyl-2-oxopentanoic acid. (R)-2,3-Dihydroxy-3-methylpentanoate <=> (S)-3-Methyl-2-oxopentanoic acid + H2O (R05070, EC 4.2.1.9). Catalysed by dihydroxy-acid dehydratase: AL515_01540.
10. (S)-3-Methyl-2-oxopentanoic acid <=> L-Isoleucine. L-Isoleucine + 2-Oxoglutarate <=> (S)-3-Methyl-2-oxopentanoic acid + L-Glutamate (R02199, EC 2.6.1.42). Catalysed by branched-chain amino acid aminotransferase: AL515_01535.

## Heme biosynthesis, plants and bacteria, glutamate => heme (module M00121, complete in this genome)
1. L-Glutamate <=> L-Glutamyl-tRNA(Glu). tRNA(Glu) + L-Glutamate + ATP <=> L-Glutamyl-tRNA(Glu) + Diphosphate + AMP (R05578, EC 6.1.1.17). Catalysed by glutamyl-tRNA synthetase: AL515_16295.
2. L-Glutamyl-tRNA(Glu) <=> (S)-4-Amino-5-oxopentanoate. L-Glutamyl-tRNA(Glu) + NADPH + H+ <=> (S)-4-Amino-5-oxopentanoate + tRNA(Glu) + NADP+ (R04109, EC 1.2.1.70). Catalysed by glutamyl-tRNA reductase: AL515_13460.
3. (S)-4-Amino-5-oxopentanoate <=> 5-Aminolevulinate. 5-Aminolevulinate <=> (S)-4-Amino-5-oxopentanoate (R02272, EC 5.4.3.8). Catalysed by glutamate-1-semialdehyde 2,1-aminomutase: hemL (AL515_05525).
4. 5-Aminolevulinate <=> Porphobilinogen. 2 5-Aminolevulinate <=> Porphobilinogen + 2 H2O (R00036, EC 4.2.1.24). Catalysed by porphobilinogen synthase: AL515_06535.
5. Porphobilinogen <=> Hydroxymethylbilane. 4 Porphobilinogen + H2O <=> Hydroxymethylbilane + 4 Ammonia (R00084, EC 2.5.1.61). Catalysed by hydroxymethylbilane synthase: AL515_01690.
6. Hydroxymethylbilane <=> Uroporphyrinogen III. Hydroxymethylbilane <=> Uroporphyrinogen III + H2O (R03165, EC 4.2.1.75). Catalysed by uroporphyrinogen-III synthase: AL515_01685.
7. Uroporphyrinogen III <=> Coproporphyrinogen III. Uroporphyrinogen III <=> Coproporphyrinogen III + 4 CO2 (R03197, EC 4.1.1.37). Catalysed by uroporphyrinogen decarboxylase: AL515_02635.
8. Coproporphyrinogen III <=> Protoporphyrinogen IX. Coproporphyrinogen III + Oxygen <=> Protoporphyrinogen IX + 2 CO2 + 2 H2O (R03220, EC 1.3.3.3). Catalysed by coproporphyrinogen III oxidase: AL515_16710. Alternatively: Coproporphyrinogen III + 2 S-Adenosyl-L-methionine <=> Protoporphyrinogen IX + 2 CO2 + 2 L-Methionine + 2 5'-Deoxyadenosine (R06895, EC 1.3.98.3). Catalysed by oxygen-independent coproporphyrinogen III oxidase: hemN (AL515_01975).
9. Protoporphyrinogen IX <=> Protoporphyrin. Protoporphyrinogen IX + 3 Quinone <=> Protoporphyrin + 3 Hydroquinone (R09489, EC 1.3.5.3). Catalysed by menaquinone-dependent protoporphyrinogen oxidase: AL515_01900.
10. Protoporphyrin <=> Heme. Protoporphyrin + Fe2+ <=> Heme + 2 H+ (R00310, EC 4.98.1.1). Catalysed by protoporphyrin/coproporphyrin ferrochelatase: AL515_07110.

## Histidine biosynthesis, PRPP => histidine (module M00026, complete in this genome)
1. 5-Phospho-alpha-D-ribose 1-diphosphate <=> 1-(5-Phospho-D-ribosyl)-ATP. 1-(5-Phospho-D-ribosyl)-ATP + Diphosphate <=> ATP + 5-Phospho-alpha-D-ribose 1-diphosphate (R01071, EC 2.4.2.17). Catalysed by ATP phosphoribosyltransferase: AL515_09890.
2. 1-(5-Phospho-D-ribosyl)-ATP <=> Phosphoribosyl-AMP. 1-(5-Phospho-D-ribosyl)-ATP + H2O <=> Phosphoribosyl-AMP + Diphosphate (R04035, EC 3.6.1.31). Catalysed by phosphoribosyl-AMP cyclohydrolase / phosphoribosyl-ATP pyrophosphohydrolase: AL515_09855.
3. Phosphoribosyl-AMP <=> 5-(5-Phospho-D-ribosylaminoformimino)-1-(5-phosphoribosyl)-imidazole-4-carboxamide. Phosphoribosyl-AMP + H2O <=> 5-(5-Phospho-D-ribosylaminoformimino)-1-(5-phosphoribosyl)-imidazole-4-carboxamide (R04037, EC 3.5.4.19). Catalysed by phosphoribosyl-AMP cyclohydrolase / phosphoribosyl-ATP pyrophosphohydrolase: AL515_09855.
4. 5-(5-Phospho-D-ribosylaminoformimino)-1-(5-phosphoribosyl)-imidazole-4-carboxamide <=> N-(5'-Phospho-D-1'-ribulosylformimino)-5-amino-1-(5''-phospho-D-ribosyl)-4-imidazolecarboxamide (R04640, EC 5.3.1.16). Catalysed by phosphoribosylformimino-5-aminoimidazole carboxamide ribotide isomerase: hisA (AL515_09865).
5. N-(5'-Phospho-D-1'-ribulosylformimino)-5-amino-1-(5''-phospho-D-ribosyl)-4-imidazolecarboxamide <=> D-erythro-1-(Imidazol-4-yl)glycerol 3-phosphate. N-(5'-Phospho-D-1'-ribulosylformimino)-5-amino-1-(5''-phospho-D-ribosyl)-4-imidazolecarboxamide + L-Glutamine <=> D-erythro-1-(Imidazol-4-yl)glycerol 3-phosphate + 1-(5'-Phosphoribosyl)-5-amino-4-imidazolecarboxamide + L-Glutamate (R04558, EC 4.3.2.10). Catalysed by imidazole glycerol-phosphate synthase subunit HisF: hisF (AL515_09860); imidazole glycerol-phosphate synthase subunit HisH: hisH (AL515_09870).
6. D-erythro-1-(Imidazol-4-yl)glycerol 3-phosphate <=> 3-(Imidazol-4-yl)-2-oxopropyl phosphate. D-erythro-1-(Imidazol-4-yl)glycerol 3-phosphate <=> 3-(Imidazol-4-yl)-2-oxopropyl phosphate + H2O (R03457, EC 4.2.1.19). Catalysed by imidazoleglycerol-phosphate dehydratase / histidinol-phosphatase: AL515_09875.
7. 3-(Imidazol-4-yl)-2-oxopropyl phosphate <=> L-Histidinol phosphate. L-Histidinol phosphate + 2-Oxoglutarate <=> 3-(Imidazol-4-yl)-2-oxopropyl phosphate + L-Glutamate (R03243, EC 2.6.1.9). Catalysed by histidinol-phosphate aminotransferase: AL515_09880.
8. L-Histidinol phosphate <=> L-Histidinol. L-Histidinol phosphate + H2O <=> L-Histidinol + Orthophosphate (R03013, EC 3.1.3.15). Catalysed by imidazoleglycerol-phosphate dehydratase / histidinol-phosphatase: AL515_09875.
9. L-Histidinol <=> L-Histidinal. L-Histidinol + NAD+ <=> L-Histidinal + NADH + H+ (R03012, EC 1.1.1.23). Catalysed by histidinol dehydrogenase: hisD (AL515_09885).
10. L-Histidinal <=> L-Histidine. L-Histidinal + H2O + NAD+ <=> L-Histidine + NADH + H+ (R01163, EC 1.1.1.23). Catalysed by histidinol dehydrogenase: hisD.

## Glycolysis (Embden-Meyerhof pathway), glucose => pyruvate (module M00001, complete in this genome)
1. alpha-D-Glucose <=> alpha-D-Glucose 6-phosphate. ATP + alpha-D-Glucose <=> ADP + alpha-D-Glucose 6-phosphate (R01786, EC 2.7.1.2). Catalysed by glucokinase: AL515_16220.
2. alpha-D-Glucose 6-phosphate <=> D-Fructose 6-phosphate. Reaction R13199 (AL515_02855), as in step 9 of module M00004.
3. D-Fructose 6-phosphate <=> D-Fructose 1,6-bisphosphate. ATP + D-Fructose 6-phosphate <=> ADP + D-Fructose 1,6-bisphosphate (R00756, EC 2.7.1.11). Catalysed by 6-phosphofructokinase 1: pfkA (AL515_02225); 6-phosphofructokinase 2: AL515_10835.
4. D-Fructose 1,6-bisphosphate <=> Glycerone phosphate + D-Glyceraldehyde 3-phosphate (R01068, EC 4.1.2.13). Catalysed by fructose-bisphosphate aldolase, class II: AL515_00920, AL515_00925, AL515_03150, AL515_19185; fructose-bisphosphate aldolase, class I: AL515_14980.
5. Glycerone phosphate <=> D-Glyceraldehyde 3-phosphate. D-Glyceraldehyde 3-phosphate <=> Glycerone phosphate (R01015, EC 5.3.1.1). Catalysed by triosephosphate isomerase (TIM): AL515_02250.
6. D-Glyceraldehyde 3-phosphate <=> 3-Phospho-D-glyceroyl phosphate. D-Glyceraldehyde 3-phosphate + Orthophosphate + NAD+ <=> 3-Phospho-D-glyceroyl phosphate + NADH + H+ (R01061, EC 1.2.1.12). Catalysed by glyceraldehyde 3-phosphate dehydrogenase (phosphorylating): AL515_10570, gap (AL515_12670).
7. 3-Phospho-D-glyceroyl phosphate <=> 3-Phospho-D-glycerate. ATP + 3-Phospho-D-glycerate <=> ADP + 3-Phospho-D-glyceroyl phosphate (R01512, EC 2.7.2.3). Catalysed by phosphoglycerate kinase: AL515_19190.
8. 3-Phospho-D-glycerate <=> 2-Phospho-D-glycerate. 2-Phospho-D-glycerate <=> 3-Phospho-D-glycerate (R01518, EC 5.4.2.11, 5.4.2.12). Catalysed by 2,3-bisphosphoglycerate-dependent phosphoglycerate mutase: AL515_08385; 2,3-bisphosphoglycerate-independent phosphoglycerate mutase: AL515_00600; 2,3-bisphosphoglycerate-dependent phosphoglycerate mutase: AL515_04780.
9. 2-Phospho-D-glycerate <=> Phosphoenolpyruvate. 2-Phospho-D-glycerate <=> Phosphoenolpyruvate + H2O (R00658, EC 4.2.1.11). Catalysed by enolase 1/2/3: AL515_18485.
10. Phosphoenolpyruvate <=> Pyruvate. ATP + Pyruvate <=> ADP + Phosphoenolpyruvate (R00200, EC 2.7.1.40). Catalysed by pyruvate kinase: AL515_11095, pyk (AL515_14040).

## Lysine biosynthesis, succinyl-DAP pathway, aspartate => lysine (module M00016, complete in this genome)
1. L-Aspartate <=> 4-Phospho-L-aspartate. ATP + L-Aspartate <=> ADP + 4-Phospho-L-aspartate (R00480, EC 2.7.2.4). Catalysed by aspartate kinase: AL515_02850; bifunctional aspartokinase / homoserine dehydrogenase 1: AL515_04820; bifunctional aspartokinase / homoserine dehydrogenase 2: metL (AL515_02355).
2. 4-Phospho-L-aspartate <=> L-Aspartate 4-semialdehyde. L-Aspartate 4-semialdehyde + Orthophosphate + NADP+ <=> 4-Phospho-L-aspartate + NADPH + H+ (R02291, EC 1.2.1.11). Catalysed by aspartate-semialdehyde dehydrogenase: asd (AL515_21815).
3. L-Aspartate 4-semialdehyde <=> (2S,4S)-4-Hydroxy-2,3,4,5-tetrahydrodipicolinate. L-Aspartate 4-semialdehyde + Pyruvate <=> (2S,4S)-4-Hydroxy-2,3,4,5-tetrahydrodipicolinate + H2O (R10147, EC 4.3.3.7). Catalysed by 4-hydroxy-tetrahydrodipicolinate synthase: AL515_03490, AL515_12025, AL515_16875.
4. (2S,4S)-4-Hydroxy-2,3,4,5-tetrahydrodipicolinate <=> 2,3,4,5-Tetrahydrodipicolinate. 2,3,4,5-Tetrahydrodipicolinate + NAD+ + H2O <=> (2S,4S)-4-Hydroxy-2,3,4,5-tetrahydrodipicolinate + NADH + H+ (R04198, EC 1.17.1.8). Catalysed by 4-hydroxy-tetrahydrodipicolinate reductase: AL515_04960. Alternatively: 2,3,4,5-Tetrahydrodipicolinate + NADP+ + H2O <=> (2S,4S)-4-Hydroxy-2,3,4,5-tetrahydrodipicolinate + NADPH + H+ (R04199, EC 1.17.1.8). Catalysed by 4-hydroxy-tetrahydrodipicolinate reductase: AL515_04960.
5. 2,3,4,5-Tetrahydrodipicolinate <=> N-Succinyl-2-L-amino-6-oxoheptanedioate. Succinyl-CoA + 2,3,4,5-Tetrahydrodipicolinate + H2O <=> CoA + N-Succinyl-2-L-amino-6-oxoheptanedioate (R04365, EC 2.3.1.117). Catalysed by 2,3,4,5-tetrahydropyridine-2,6-dicarboxylate N-succinyltransferase: dapD (AL515_05575).
6. N-Succinyl-2-L-amino-6-oxoheptanedioate <=> N-Succinyl-LL-2,6-diaminoheptanedioate. N-Succinyl-LL-2,6-diaminoheptanedioate + 2-Oxoglutarate <=> N-Succinyl-2-L-amino-6-oxoheptanedioate + L-Glutamate (R04475, EC 2.6.1.17). Catalysed by acetylornithine/N-succinyldiaminopimelate aminotransferase: AL515_21555.
7. N-Succinyl-LL-2,6-diaminoheptanedioate <=> LL-2,6-Diaminoheptanedioate. N-Succinyl-LL-2,6-diaminoheptanedioate + H2O <=> Succinate + LL-2,6-Diaminoheptanedioate (R02734, EC 3.5.1.18). Catalysed by succinyl-diaminopimelate desuccinylase: AL515_16840.
8. LL-2,6-Diaminoheptanedioate <=> meso-2,6-Diaminoheptanedioate (R02735, EC 5.1.1.7). Catalysed by diaminopimelate epimerase: AL515_01710.
9. meso-2,6-Diaminoheptanedioate <=> L-Lysine. meso-2,6-Diaminoheptanedioate <=> L-Lysine + CO2 (R00451, EC 4.1.1.20). Catalysed by diaminopimelate decarboxylase: AL515_18800.

## Methionine biosynthesis, aspartate => homoserine => methionine (module M00017, complete in this genome)
1. L-Aspartate <=> 4-Phospho-L-aspartate. Reaction R00480 (AL515_02850, AL515_04820, metL), as in step 1 of module M00016.
2. 4-Phospho-L-aspartate <=> L-Aspartate 4-semialdehyde. Reaction R02291 (asd), as in step 2 of module M00016.
3. L-Aspartate 4-semialdehyde <=> L-Homoserine. L-Homoserine + NAD+ <=> L-Aspartate 4-semialdehyde + NADH + H+ (R01773, EC 1.1.1.3). Catalysed by bifunctional aspartokinase / homoserine dehydrogenase 1: AL515_04820; bifunctional aspartokinase / homoserine dehydrogenase 2: metL. Alternatively: L-Homoserine + NADP+ <=> L-Aspartate 4-semialdehyde + NADPH + H+ (R01775, EC 1.1.1.3). Catalysed by bifunctional aspartokinase / homoserine dehydrogenase 1: AL515_04820; bifunctional aspartokinase / homoserine dehydrogenase 2: metL.
4. L-Homoserine <=> O-Succinyl-L-homoserine. Succinyl-CoA + L-Homoserine <=> CoA + O-Succinyl-L-homoserine (R01777, EC 2.3.1.46). Catalysed by homoserine O-succinyltransferase/O-acetyltransferase: AL515_02720.
5. O-Succinyl-L-homoserine <=> L-Cystathionine. O-Succinyl-L-homoserine + L-Cysteine <=> L-Cystathionine + Succinate (R03260, EC 2.5.1.48). Catalysed by cystathionine gamma-synthase: AL515_02350.
6. From the product of step 3: L-Homoserine <=> O-Phospho-L-homoserine. ATP + L-Homoserine <=> ADP + O-Phospho-L-homoserine (R01771, EC 2.7.1.39). Catalysed by homoserine kinase: AL515_04825.
7. O-Phospho-L-homoserine <=> L-Cystathionine. Reaction R13363. No gene is listed for this step.
8. L-Cystathionine <=> L-Homocysteine. L-Cystathionine + H2O <=> L-Homocysteine + Ammonia + Pyruvate (R01286, EC 4.4.1.13). Catalysed by cysteine-S-conjugate beta-lyase: AL515_04445, AL515_19675; cysteine-S-conjugate beta-lyase: AL515_11675, AL515_17790.
9. L-Homocysteine <=> L-Methionine. 5-Methyltetrahydrofolate + L-Homocysteine <=> Tetrahydrofolate + L-Methionine (R00946, EC 2.1.1.13). Catalysed by 5-methyltetrahydrofolate--homocysteine methyltransferase: AL515_02745. Alternatively: 5-Methyltetrahydropteroyltri-L-glutamate + L-Homocysteine <=> Tetrahydropteroyltri-L-glutamate + L-Methionine (R04405, EC 2.1.1.14). Catalysed by 5-methyltetrahydropteroyltriglutamate--homocysteine methyltransferase: AL515_01795.

## Cobalamin biosynthesis, cobyrinate a,c-diamide => cobalamin (module M00122, complete in this genome)
1. Cob(II)yrinate a,c diamide <=> Adenosyl cobyrinate a,c diamide. 2 ATP + 2 Cob(II)yrinate a,c diamide + [Reduced NADPH---hemoprotein reductase] <=> 2 Triphosphate + 2 Adenosyl cobyrinate a,c diamide + [Oxidized NADPH---hemoprotein reductase] (R12184, EC 2.5.1.17). Catalysed by cob(I)alamin adenosyltransferase: AL515_20260; cob(I)alamin adenosyltransferase: cobO (AL515_08220), cobO (AL515_13155).
2. Adenosyl cobyrinate a,c diamide <=> Adenosyl cobyrinate hexaamide. Adenosyl cobyrinate a,c diamide + 4 L-Glutamine + 4 ATP + 4 H2O <=> Adenosyl cobyrinate hexaamide + 4 L-Glutamate + 4 Orthophosphate + 4 ADP (R05225, EC 6.3.5.10). Catalysed by adenosylcobyric acid synthase: AL515_10155.
3. Adenosyl cobyrinate hexaamide <=> Adenosyl cobinamide. ATP + Adenosyl cobyrinate hexaamide + (R)-1-Aminopropan-2-ol <=> ADP + Orthophosphate + Adenosyl cobinamide (R07302, EC 6.3.1.10). Catalysed by adenosylcobinamide-phosphate synthase: AL515_10080.
4. Adenosyl cobinamide <=> Adenosyl cobinamide phosphate. Adenosyl cobinamide + ATP <=> Adenosyl cobinamide phosphate + ADP (R05221, EC 2.7.1.156). Catalysed by adenosylcobinamide kinase / adenosylcobinamide-phosphate guanylyltransferase: AL515_10160. Alternatively: Adenosyl cobinamide + GTP <=> Adenosyl cobinamide phosphate + GDP (R06558, EC 2.7.1.156). Catalysed by adenosylcobinamide kinase / adenosylcobinamide-phosphate guanylyltransferase: AL515_10160.
- Alternative to steps 3-4: Adenosyl cobyrinate hexaamide <=> Adenosyl cobinamide phosphate. Adenosyl cobyrinate hexaamide + D-1-Aminopropan-2-ol O-phosphate + ATP <=> Adenosyl cobinamide phosphate + ADP + Orthophosphate (R06529, EC 6.3.1.10). Catalysed by adenosylcobinamide-phosphate synthase: AL515_10080.
5. Adenosyl cobinamide phosphate <=> Adenosine-GDP-cobinamide. Adenosyl cobinamide phosphate + GTP <=> Adenosine-GDP-cobinamide + Diphosphate (R05222, EC 2.7.7.62). Catalysed by adenosylcobinamide kinase / adenosylcobinamide-phosphate guanylyltransferase: AL515_10160.
6. New starting compound: Dimethylbenzimidazole <=> N1-(5-Phospho-alpha-D-ribosyl)-5,6-dimethylbenzimidazole. Nicotinate D-ribonucleotide + Dimethylbenzimidazole <=> Nicotinate + N1-(5-Phospho-alpha-D-ribosyl)-5,6-dimethylbenzimidazole + H+ (R04148, EC 2.4.2.21). Catalysed by nicotinate-nucleotide--dimethylbenzimidazole phosphoribosyltransferase: cobT (AL515_10170).
7. N1-(5-Phospho-alpha-D-ribosyl)-5,6-dimethylbenzimidazole <=> alpha-Ribazole. N1-(5-Phospho-alpha-D-ribosyl)-5,6-dimethylbenzimidazole + H2O <=> alpha-Ribazole + Orthophosphate (R04594, EC 3.1.3.73). Catalysed by alpha-ribazole phosphatase: AL515_07840.
8. Adenosine-GDP-cobinamide + alpha-Ribazole <=> Cobamide coenzyme. Cobamide coenzyme + GMP <=> Adenosine-GDP-cobinamide + alpha-Ribazole (R05223, EC 2.7.8.26). Catalysed by adenosylcobinamide-GDP ribazoletransferase: AL515_10165.

## Pimeloyl-ACP biosynthesis, BioC-BioH pathway, malonyl-ACP => pimeloyl-ACP (module M00572, complete in this genome)
1. Malonyl-[acyl-carrier protein] <=> Malonyl-[acp] methyl ester. S-Adenosyl-L-methionine + Malonyl-[acyl-carrier protein] <=> S-Adenosyl-L-homocysteine + Malonyl-[acp] methyl ester (R09543, EC 2.1.1.197). Catalysed by malonyl-CoA O-methyltransferase: AL515_08500.
2. Malonyl-[acp] methyl ester <=> 3-Ketoglutaryl-[acp] methyl ester. Malonyl-[acp] methyl ester + Malonyl-[acyl-carrier protein] <=> 3-Ketoglutaryl-[acp] methyl ester + CO2 + Acyl-carrier protein (R10115, EC 2.3.1.179, 2.3.1.41). Catalysed by 3-oxoacyl-[acyl-carrier-protein] synthase I: AL515_16080, AL515_22080; 3-oxoacyl-[acyl-carrier-protein] synthase II: AL515_14660, AL515_22095.
3. 3-Ketoglutaryl-[acp] methyl ester <=> 3-Hydroxyglutaryl-[acp] methyl ester. 3-Ketoglutaryl-[acp] methyl ester + NADPH + H+ <=> 3-Hydroxyglutaryl-[acp] methyl ester + NADP+ (R10116, EC 1.1.1.100). Catalysed by 3-oxoacyl-[acyl-carrier protein] reductase: AL515_08850, AL515_14670, AL515_22090.
4. 3-Hydroxyglutaryl-[acp] methyl ester <=> Enoylglutaryl-[acp] methyl ester. 3-Hydroxyglutaryl-[acp] methyl ester <=> Enoylglutaryl-[acp] methyl ester + H2O (R10117, EC 4.2.1.59). Catalysed by 3-hydroxyacyl-[acyl-carrier-protein] dehydratase: fabZ.
5. Enoylglutaryl-[acp] methyl ester <=> Glutaryl-[acp] methyl ester. Enoylglutaryl-[acp] methyl ester + NADPH + H+ <=> Glutaryl-[acp] methyl ester + NADP+ (R10118, EC 1.3.1.10). Catalysed by enoyl-[acyl-carrier protein] reductase I: fabI.
6. Glutaryl-[acp] methyl ester <=> 3-Ketopimeloyl-[acp] methyl ester. Glutaryl-[acp] methyl ester + Malonyl-[acyl-carrier protein] <=> 3-Ketopimeloyl-[acp] methyl ester + CO2 + Acyl-carrier protein (R10119, EC 2.3.1.179, 2.3.1.41). Catalysed by 3-oxoacyl-[acyl-carrier-protein] synthase I: AL515_16080, AL515_22080; 3-oxoacyl-[acyl-carrier-protein] synthase II: AL515_14660, AL515_22095.
7. 3-Ketopimeloyl-[acp] methyl ester <=> 3-Hydroxypimeloyl-[acp] methyl ester. 3-Ketopimeloyl-[acp] methyl ester + NADPH + H+ <=> 3-Hydroxypimeloyl-[acp] methyl ester + NADP+ (R10120, EC 1.1.1.100). Catalysed by 3-oxoacyl-[acyl-carrier protein] reductase: AL515_08850, AL515_14670, AL515_22090.
8. 3-Hydroxypimeloyl-[acp] methyl ester <=> Enoylpimeloyl-[acp] methyl ester. 3-Hydroxypimeloyl-[acp] methyl ester <=> Enoylpimeloyl-[acp] methyl ester + H2O (R10121, EC 4.2.1.59). Catalysed by 3-hydroxyacyl-[acyl-carrier-protein] dehydratase: fabZ.
9. Enoylpimeloyl-[acp] methyl ester <=> Pimeloyl-[acyl-carrier protein] methyl ester. Enoylpimeloyl-[acp] methyl ester + NADPH + H+ <=> Pimeloyl-[acyl-carrier protein] methyl ester + NADP+ (R10122, EC 1.3.1.10). Catalysed by enoyl-[acyl-carrier protein] reductase I: fabI.
10. Pimeloyl-[acyl-carrier protein] methyl ester <=> Pimeloyl-[acyl-carrier protein]. Pimeloyl-[acyl-carrier protein] methyl ester + H2O <=> Pimeloyl-[acyl-carrier protein] + Methanol (R09725, EC 3.1.1.85). Catalysed by pimeloyl-[acyl-carrier protein] methyl ester esterase: AL515_21735.

## Riboflavin biosynthesis, plants and bacteria, GTP => riboflavin/FMN/FAD (module M00125, complete in this genome)
1. GTP <=> 2,5-Diamino-6-(5-phospho-D-ribosylamino)pyrimidin-4(3H)-one. GTP + 4 H2O <=> Formate + 2,5-Diamino-6-(5-phospho-D-ribosylamino)pyrimidin-4(3H)-one + 2 Orthophosphate (R00425, EC 3.5.4.25). Catalysed by GTP cyclohydrolase II: ribA (AL515_13120).
2. 2,5-Diamino-6-(5-phospho-D-ribosylamino)pyrimidin-4(3H)-one <=> 5-Amino-6-(5'-phosphoribosylamino)uracil. 2,5-Diamino-6-(5-phospho-D-ribosylamino)pyrimidin-4(3H)-one + H2O <=> 5-Amino-6-(5'-phosphoribosylamino)uracil + Ammonia (R03459, EC 3.5.4.26). Catalysed by diaminohydroxyphosphoribosylaminopyrimidine deaminase / 5-amino-6-(5-phosphoribosylamino)uracil reductase: AL515_06765.
3. 5-Amino-6-(5'-phosphoribosylamino)uracil <=> 5-Amino-6-(5'-phospho-D-ribitylamino)uracil. 5-Amino-6-(5'-phospho-D-ribitylamino)uracil + NADP+ <=> 5-Amino-6-(5'-phosphoribosylamino)uracil + NADPH + H+ (R03458, EC 1.1.1.193). Catalysed by diaminohydroxyphosphoribosylaminopyrimidine deaminase / 5-amino-6-(5-phosphoribosylamino)uracil reductase: AL515_06765.
4. 5-Amino-6-(5'-phospho-D-ribitylamino)uracil <=> 5-Amino-6-(1-D-ribitylamino)uracil. 5-Amino-6-(5'-phospho-D-ribitylamino)uracil + H2O <=> 5-Amino-6-(1-D-ribitylamino)uracil + Orthophosphate (R07280, EC 3.1.3.104). Catalysed by FMN hydrolase / 5-amino-6-(5-phospho-D-ribitylamino)uracil phosphatase: AL515_08825; FMN hydrolase / 5-amino-6-(5-phospho-D-ribitylamino)uracil phosphatase: AL515_01725.
5. New starting compound: D-Ribulose 5-phosphate <=> L-3,4-Dihydroxybutan-2-one 4-phosphate. D-Ribulose 5-phosphate <=> L-3,4-Dihydroxybutan-2-one 4-phosphate + Formate (R07281, EC 4.1.99.12). Catalysed by 3,4-dihydroxy 2-butanone 4-phosphate synthase: ribB (AL515_19820).
6. 5-Amino-6-(1-D-ribitylamino)uracil + L-3,4-Dihydroxybutan-2-one 4-phosphate <=> 6,7-Dimethyl-8-(D-ribityl)lumazine. 5-Amino-6-(1-D-ribitylamino)uracil + L-3,4-Dihydroxybutan-2-one 4-phosphate <=> 6,7-Dimethyl-8-(D-ribityl)lumazine + 2 H2O + Orthophosphate (R04457, EC 2.5.1.78). Catalysed by 6,7-dimethyl-8-ribityllumazine synthase: AL515_06770.
7. 6,7-Dimethyl-8-(D-ribityl)lumazine <=> Riboflavin. 2 6,7-Dimethyl-8-(D-ribityl)lumazine <=> Riboflavin + 5-Amino-6-(1-D-ribitylamino)uracil (R00066, EC 2.5.1.9). Catalysed by riboflavin synthase: AL515_11475.
8. Riboflavin <=> FMN. ATP + Riboflavin <=> ADP + FMN (R00549, EC 2.7.1.26). Catalysed by riboflavin kinase / FMN adenylyltransferase: AL515_04930.
9. FMN <=> FAD. ATP + FMN <=> Diphosphate + FAD (R00161, EC 2.7.7.2). Catalysed by riboflavin kinase / FMN adenylyltransferase: AL515_04930.

## KDO2-lipid A biosynthesis, Raetz pathway, LpxL-LpxM type (module M00060, complete in this genome)
1. UDP-N-acetyl-alpha-D-glucosamine <=> UDP-3-O-(3-hydroxytetradecanoyl)-N-acetylglucosamine. (3R)-3-Hydroxytetradecanoyl-[acyl-carrier protein] + UDP-N-acetyl-alpha-D-glucosamine <=> Acyl-carrier protein + UDP-3-O-(3-hydroxytetradecanoyl)-N-acetylglucosamine (R04567, EC 2.3.1.129). Catalysed by UDP-N-acetylglucosamine acyltransferase: AL515_05650.
2. UDP-3-O-(3-hydroxytetradecanoyl)-N-acetylglucosamine <=> UDP-3-O-(3-hydroxytetradecanoyl)-D-glucosamine. UDP-3-O-(3-hydroxytetradecanoyl)-N-acetylglucosamine + H2O <=> UDP-3-O-(3-hydroxytetradecanoyl)-D-glucosamine + Acetate (R04587, EC 3.5.1.108). Catalysed by UDP-3-O-[3-hydroxymyristoyl] N-acetylglucosamine deacetylase: lpxC (AL515_05280).
3. UDP-3-O-(3-hydroxytetradecanoyl)-D-glucosamine <=> UDP-2,3-bis(3-hydroxytetradecanoyl)glucosamine. UDP-3-O-(3-hydroxytetradecanoyl)-D-glucosamine + (3R)-3-Hydroxytetradecanoyl-[acyl-carrier protein] <=> UDP-2,3-bis(3-hydroxytetradecanoyl)glucosamine + Acyl-carrier protein (R04550, EC 2.3.1.191). Catalysed by UDP-3-O-[3-hydroxymyristoyl] glucosamine N-acyltransferase: lpxD (AL515_05640).
